Starch and sucrose metabolism in Escherichia coli O45:K1 (strain S88 / ExPEC)
Subsystem of Path2Models BMID000000141772, a genome-scale metabolic model of Escherichia coli O45:K1 (strain S88 / ExPEC). It holds 33 reactions and 44 genes.
The model assigns no subsystems; reactions are grouped by the KEGG pathway of their KEGG reaction, so a group may be only a fragment of its pathway. Arrows are two-way because the pipeline did not curate directions.

reaction | equation | compartment | EC | gene rule | PMID
MNXR35757_i: alpha-D-Glucose 6-phosphate ketol-isomerase | beta-D-fructofuranose 6-phosphate(2-) <-> alpha-D-glucose 6-phosphate(2-) | intracellular | 5.3.1.9 | ECS88_4498 or MetaCyc_GJWP_4472_MONOMER | -
MNXR34277_i: alpha-D-Glucose 1-phosphate 1,6-phosphomutase | alpha-D-glucose 6-phosphate(2-) <-> alpha-D-glucose 1-phosphate(2-) | intracellular | 5.4.2.10, 5.4.2.2, 5.4.2.5, 5.4.2.6, 5.4.2.8 | ECS88_0725 or MetaCyc_GJWP_723_MONOMER | -
MNXR37123_i: UTP:alpha-D-glucose-1-phosphate uridylyltransferase | H(+) + diphosphate(3-) + UDP-D-glucose(2-) <-> H(+) + UTP (3-) + alpha-D-glucose 1-phosphate(2-) | intracellular | 2.7.7.9 | ECS88_1304 or ECS88_2139 or MetaCyc_GJWP_1308_MONOMER | -
MNXR39729_i: UDP-glucose glucophosphohydrolase | H2O + UDP-D-glucose(2-) <-> 2 H(+) + UMP(2-) + alpha-D-glucose 1-phosphate(2-) | intracellular | 3.6.1.45, 3.6.1.8, 3.6.1.9 | ECS88_3049 | -
MNXR33815_i: ATP:alpha-D-glucose-1-phosphate adenylyltransferase | H(+) + ATP + alpha-D-glucose 1-phosphate(2-) <-> diphosphate(3-) + ADP-D-glucose | intracellular | 2.7.7.27 | ECS88_3828 or MetaCyc_GJWP_3812_MONOMER | -
MNXR59368_i: ADP-glucose:1,4-alpha-D-glucan 4-alpha-D-glucosyltransferase | linear maltodextrin + ADP <-> ADP-D-glucose + linear maltodextrin | intracellular | 2.4.1.21 | ECS88_3827 | -
MNXR59322_i: 1,4-alpha-D-Glucan:1,4-alpha-D-glucan 6-alpha-D-(1,4-alpha-D-glucano)-transferase | linear maltodextrin <-> starch | intracellular | 2.4.1.18 | ECS88_3830 | -
MNXR14946_i: 1,4-alpha-D-Glucan glucanohydrolase | starch <-> starch + H2O | intracellular | 3.2.1.1 | ECS88_1981 or ECS88_3990 | -
MNXR59323_i: 1,4-alpha-D-Glucan:orthophosphate alpha-D-glucosyltransferase | linear maltodextrin + alpha-D-glucose 1-phosphate(2-) <-> starch + phosphate | intracellular | 2.4.1.1 | ECS88_3806 or ECS88_3826 | -
MNXR61295_i: R09995 | alpha,alpha-trehalose <-> starch | intracellular | - | ECS88_3829 | -
MNXR59801_i: 1,4-alpha-D-Glucan:1,4-alpha-D-glucan 4-alpha-D-glycosyltransferase | maltose <-> D-glucopyranose + linear maltodextrin | intracellular | 2.4.1.25 | ECS88_3805 or ECS88_0398 | -
MNXR5123_i: alpha,alpha-trehalose glucohydrolase | alpha,alpha-trehalose + H2O <-> 2 D-glucopyranose | intracellular | 3.2.1.28 | ECS88_1265 or ECS88_3932 | -
MNXR55962_i: alpha,alpha-Trehalose-6-phosphate phosphoglucohydrolase | H2O + alpha,alpha-trehalose 6-phosphate(2-) <-> D-glucopyranose + beta-D-glucose 6-phosphate(2-) | intracellular | 3.2.1.122, 3.2.1.93 | ECS88_4829 | -
MNXR6562_i: beta-D-Glucose 1-phosphate 1,6-phosphomutase | beta-D-glucose 1-phosphate(2-) <-> beta-D-glucose 6-phosphate(2-) | intracellular | 5.4.2.6 | ECS88_1459 or MetaCyc_GJWP_1461_MONOMER | -
MNXR34806_i: sucrose:phosphate alpha-D-glucosyltransferase | sucrose + phosphate <-> beta-D-fructofuranose + alpha-D-glucose 1-phosphate(2-) | intracellular | 2.4.1.7 | ECS88_1450 | -
MNXR35952_i: ATP:D-fructose 6-phosphotransferase | H(+) + ADP + beta-D-fructofuranose 6-phosphate(2-) <-> beta-D-fructofuranose + ATP | intracellular | 2.7.1.1, 2.7.1.4 | ECS88_0389 or ECS88_4073 | -
MNXR11052_i: sucrose alpha-glucohydrolase | sucrose + H2O <-> beta-D-fructofuranose + alpha-D-glucose | intracellular | 3.2.1.20, 3.2.1.21, 3.2.1.22, 3.2.1.26, 3.2.1.48 | ECS88_0398 | -
MNXR14890_i: ATP:alpha-D-glucose 6-phosphotransferase | H(+) + alpha-D-glucose 6-phosphate(2-) + ADP <-> ATP + alpha-D-glucose | intracellular | 2.7.1.1, 2.7.1.2 | ECS88_2583 | -
MNXR59493_i: D-Glucoside glucohydrolase | H2O + D-glucoside <-> a primary alcohol + alpha-D-glucose | intracellular | 3.2.1.21 | ECS88_2276 | -
MNXR59258_i: beta-D-glucuronoside glucuronosohydrolase | acceptor beta-D-glucuronoside + H2O <-> D-glucopyranuronate + a primary alcohol | intracellular | 3.2.1.31 | ECS88_1663 | -
MNXR14508_i: maltose glucohydrolase | maltose + H2O <-> 2 alpha-D-glucose | intracellular | 3.2.1.20 | ECS88_0398 or ECS88_3805 | -
MNXR14892_i: alpha-D-Glucose 6-phosphate phosphohydrolase | H2O + alpha-D-glucose 6-phosphate(2-) <-> phosphate + alpha-D-glucose | intracellular | 3.1.3.9 | ECS88_2583 | -
MNXR35545_i: D-Glucose-1-phosphate:D-glucose-1-phosphate 6-phosphotransferase | alpha-D-glucose 1,6-bisphosphate(4-) + alpha-D-glucose <-> 2 alpha-D-glucose 1-phosphate(2-) | intracellular | 2.7.1.41 | ECS88_1016 | -
MNXR59394_i: UDPglucose:D-glucose-6-phosphate 1-alpha-D-glucosyltransferase | H(+) + UDP + alpha,alpha-trehalose 6-phosphate(2-) <-> alpha-D-glucose 6-phosphate(2-) + UDP-D-glucose(2-) | intracellular | 2.4.1.15 | ECS88_1951 or MetaCyc_GJWP_1948_MONOMER | -
MNXR24865_i: UDP-glucose:NAD+ 6-oxidoreductase | H2O + UDP-D-glucose(2-) + 2 NAD(+) <-> 3 H(+) + 2 NADH(2-) + UDP-alpha-D-glucuronate(3-) | intracellular | 1.1.1.22 | ECS88_2127 or MetaCyc_GJWP_2120_MONOMER | -
MNXR5232_i: UDP-D-glucuronate carboxy-lyase (UDP-D-xylose-forming) | H(+) + UDP-alpha-D-glucuronate(3-) <-> CO(2) + UDP-alpha-D-xylose | intracellular | 4.1.1.35 | MetaCyc_GJWP_2396_MONOMER | -
MNXR35715_i: Pectin pectylhydrolase | H2O + a pectin <-> methanol + Pectate | intracellular | 3.1.1.11 | ECS88_0789 | -
MNXR5121_i: Trehalose-6-phosphate phosphohydrolase | H2O + alpha,alpha-trehalose 6-phosphate(2-) <-> alpha,alpha-trehalose + phosphate | intracellular | 3.1.3.12 | ECS88_1952 or MetaCyc_GJWP_1949_MONOMER | -
MNXR15148_i: R02780 | 2 H(+) + alpha,alpha-trehalose 6-phosphate(2-) + Protein histidine <-> alpha,alpha-trehalose + Protein N(pi)-phospho-L-histidine | intracellular | 2.7.1.69 | ECS88_2607 or ECS88_4830 | -
MNXR15560_i: Protein-N(pai)-phosphohistidine:sugar N(pai)-phosphotransferase | 2 H(+) + maltose 6'-phosphate(2-) + Protein histidine <-> maltose + Protein N(pi)-phospho-L-histidine | intracellular | 2.7.1.69 | ECS88_1668 or ECS88_2607 or ECS88_3110 | -
MNXR35780_i: 1,4-beta-D-Glucan glucohydrolase | H2O + Cellulose <-> beta-D-glucose + Cellulose | intracellular | 3.2.1.21 | ECS88_2276 | -
MNXR14507_i: cellobiose glucohydrolase | H2O + cellobiose <-> 2 beta-D-glucose | intracellular | 3.2.1.21 | ECS88_2276 | -
MNXR35779_i: 1,4-(1,3;1,4)-beta-D-Glucan 4-glucanohydrolase | H2O + Cellulose <-> cellobiose + Cellulose | intracellular | 3.2.1.4, 3.2.1.91 | ECS88_3945 | -